Glucan Metabolism in Pseudomonas massiliensis CB1
Subsystem of EMBL GEMs Pseudomonas massiliensis CB1, a genome-scale metabolic model of Pseudomonas massiliensis CB1. It holds 3 reactions and 1 gene.
The model file names no subsystems; reactions are grouped by the subsystem or pathway that their identifiers have in BiGG, VMH, KEGG or MetaCyc, so a group may be only a fragment of its pathway.

- 249 H2O + Beta-1,3/1,4-glucan (Barley, n=1500, Glc beta1->3,4 Glc) -> 250 Beta-1,3/1,4-glucan (Barley, n=6, Glc beta1->3,4 Glc) in the extracellular space. Glucan hydrolysis by beta-1,4- and beta-1,3 glucosidase, encoded by WP_040260642.1.
- 309 H2O + Beta-1,3/1,4-glucan (Barley, n=1500, Glc beta1->3,4 Glc) -> 180 Beta-1,3/1,4-glucan (Barley, n=4, Glc beta1->3,4 Glc) + 130 Beta-1,3/1,4-glucan (Barley, n=6, Glc beta1->3,4 Glc) in the extracellular space. Glucan hydrolysis by beta-1,4- and beta-1,3 glucosidase, encoded by WP_040260642.1.
- 374 H2O + Beta-1,3/1,4-glucan (Barley, n=1500, Glc beta1->3,4 Glc) -> 375 Beta-1,3/1,4-glucan (Barley, n=4, Glc beta1->3,4 Glc) in the extracellular space. Glucan hydrolysis by beta-1,4- and beta-1,3 glucosidase, encoded by WP_040260642.1.